Methionine and cysteine metabolism in Clostridium glycolicum ATCC 14880 = DSM 1288
Subsystem of AGORA 1.03 Clostridium glycolicum ATCC 14880 = DSM 1288, a genome-scale metabolic model of Clostridium glycolicum ATCC 14880 = DSM 1288. It holds 17 reactions and 20 genes.

reaction | equation | compartment | EC | gene rule | PMID
Adenosylhomocysteinase | S-Adenosyl-L-homocysteine + Water <=> Adenosine + L-homocysteine | cytosol | - | g.207085.CDS.3775 | -
O-Acetyl-L-homoserine acetate-lyase | O-Acetyl-L-homoserine + Reduced thioredoxin + thiosulfate(2-) <=> acetate + proton + L-homocysteine + Sulfite + Oxidized thioredoxin | cytosol | - | 1121315.3.peg.3204 | -
cysteine synthase (Thiosulfate) | O-Acetyl-L-serine + Reduced thioredoxin + thiosulfate(2-) <=> acetate + L-cysteine + proton + Sulfite + Oxidized thioredoxin | cytosol | - | 1121315.3.peg.952 | -
Methionine Synthase | 5-Methyltetrahydrofolate + L-homocysteine => proton + L-methionine + 5,6,7,8-Tetrahydrofolate | cytosol | 2.1.1.13 | 1121315.3.peg.223 or 1121315.3.peg.2402 or 1121315.3.peg.454 | -
Methionine Adenosyltransferase | ATP + Water + L-methionine => S-Adenosyl-L-methionine + hydrogenphosphate + Diphosphate | cytosol | 2.5.1.6 | g.207085.CDS.2548 or g.207085.CDS.2330 or g.207085.CDS.3481 | -
5 methyltetrahydropteroyltriglutamate homocysteine S methyltransferase | 5 Methyltetrahydropteroyltri L glutamate + L-homocysteine => L-methionine + Tetrahydropteroyltri L glutamate | cytosol | - | 1121315.3.peg.453 | -
S-adenosylhomocysteine nucleosidase reversible | S-Adenosyl-L-homocysteine + Water <=> Adenine + S-Ribosyl-L-homocysteine | cytosol | 3.2.2.9 | g.207085.CDS.2414 and g.207085.CDS.2414 | -
S-ribosylhomocysteine cleavage enzyme | S-Ribosyl-L-homocysteine => 4,5-dihydroxy-2,3-pentanedione + L-homocysteine | cytosol | 4.4.1.21 | g.207085.CDS.3854 | -
O-acetylhomoserine (thiol)-lyase | O-Acetyl-L-homoserine + Hydrogen sulfide => acetate + proton + L-homocysteine | cytosol | 2.5.1.49 | 1121315.3.peg.3204 | -
cystathionine b-lyase | L-cystathionine + Water => L-homocysteine + Ammonium + pyruvate | cytosol | 4.4.1.8 | 1121315.3.peg.1522 | -
homoserine O-succinyltransferase | L-homoserine + Succinyl-CoA => Coenzyme A + O-Succinyl-L-homoserine | cytosol | 2.3.1.46 | 1121315.3.peg.3230 | -
O-succinylhomoserine lyase (H2S), irreversible | Hydrogen sulfide + O-Succinyl-L-homoserine => proton + L-homocysteine + Succinate | cytosol | 2.5.1.-, 2.5.1.48 | g.207085.CDS.2593 | -
3-Mercaptolactate:NAD+ Oxidoreductase | 3-Mercaptolactate + Nicotinamide adenine dinucleotide <=> proton + 3-mercaptopyruvate + Nicotinamide adenine dinucleotide - reduced | cytosol | - | g.207085.CDS.1283 or g.207085.CDS.1979 | -
3-Mercaptopyruvate Sulfurtransferase | hydrogen cyanide + 3-mercaptopyruvate => proton + pyruvate + thiocyanate | cytosol | 2.8.1.2 | g.207085.CDS.1859 | -
Serine acetyltransferase (EC 2.3.1.30) | Acetyl-CoA + L-serine => O-Acetyl-L-serine + Coenzyme A | cytosol | - | 1121315.3.peg.953 | -
cysteine synthase | O-Acetyl-L-serine + Hydrogen sulfide => acetate + L-cysteine + proton | cytosol | 2.5.1.47, 2.5.1.65 | 1121315.3.peg.952 | -
L-Serine Ammonia-Lyase Ec:4.3.1.17 | L-serine => Ammonium + pyruvate | cytosol | - | g.207085.CDS.3041 | -

Genes: g.207085.CDS.3775, g.207085.CDS.2414, 1121315.3.peg.3204, 1121315.3.peg.952, 1121315.3.peg.1522, 1121315.3.peg.3230, g.207085.CDS.1283, g.207085.CDS.1979, g.207085.CDS.1859, g.207085.CDS.2548, g.207085.CDS.2330, g.207085.CDS.3481, 1121315.3.peg.223, 1121315.3.peg.2402, 1121315.3.peg.454, 1121315.3.peg.453, g.207085.CDS.3854, 1121315.3.peg.953, g.207085.CDS.2593, g.207085.CDS.3041